# Cardiolipin Biosynthesis CL(i-14:0/i-14:0/16:0/i-18:0) (SMP0504559)

Organism: Mus musculus
Category: Metabolite Pathway / Metabolic

## Description
Cardiolipin (CL) is an important component of the inner mitochondrial membrane where it constitutes about 20% of the total lipid composition. It is essential for the optimal function of numerous enzymes that are involved in mitochondrial energy metabolism (Wikipedia). Cardiolipin biosynthesis occurs mainly in the mitochondria, but there also exists an alternative synthesis route for CDP-diacylglycerol that takes place in the endoplasmic reticulum. This second route may supplement this pathway. All membrane-localized enzymes are coloured dark green in the image. First, dihydroxyacetone phosphate (or glycerone phosphate) from glycolysis is used by the cytosolic enzyme glycerol-3-phosphate dehydrogenase [NAD(+)] to synthesize sn-glycerol 3-phosphate. Second, the mitochondrial outer membrane enzyme glycerol-3-phosphate acyltransferase esterifies an acyl-group to the sn-1 position of sn-glycerol 3-phosphate to form 1-acyl-sn-glycerol 3-phosphate (lysophosphatidic acid or LPA). Third, the enzyme 1-acyl-sn-glycerol-3-phosphate acyltransferase converts LPA into phosphatidic acid (PA or 1,2-diacyl-sn-glycerol 3-phosphate) by esterifying an acyl-group to the sn-2 position of the glycerol backbone. PA is then transferred to the inner mitochondrial membrane to continue cardiolipin synthesis. Fourth, magnesium-dependent phosphatidate cytidylyltransferase catalyzes the conversion of PA into CDP-diacylglycerol. Fifth, CDP-diacylglycerol--glycerol-3-phosphate 3-phosphatidyltransferase synthesizes phosphatidylglycerophosphate (PGP). Sixth, phosphatidylglycerophosphatase and protein-tyrosine phosphatase dephosphorylates PGP to form phosphatidylglycerol (PG). Last, cardiolipin synthase catalyzes the synthesis of cardiolipin by transferring a phosphatidyl group from a second CDP-diacylglycerol to PG. It requires a divalent metal cation cofactor.

## Reactions among these elements
1. Dihydroxyacetone phosphate + NADH => Glycerol 3-phosphate + NAD; enzyme: Glycerol-3-phosphate dehydrogenase [NAD(+)], cytoplasmic (Gpd1)
2. Isotetradecanoyl-CoA + Glycerol 3-phosphate => Coenzyme A + LysoPA(i-14:0/0:0); enzyme: Glycerol-3-phosphate acyltransferase
3. LysoPA(i-14:0/0:0) + Isotetradecanoyl-CoA => PA(i-14:0/i-14:0) + Coenzyme A; enzyme: 1-Acyl-sn-glycerol-3-phosphate acyltransferase epsilon
4. Cytidine triphosphate + PA(i-14:0/i-14:0) => Pyrophosphate + CDP-DG(i-14:0/i-14:0); enzyme: Phosphatidate cytidylyltransferase 2
5. CDP-DG(i-14:0/i-14:0) + Glycerol 3-phosphate => PGP(i-14:0/i-14:0) + Cytidine monophosphate; enzyme: CDP-diacylglycerol--glycerol-3-phosphate 3-phosphatidyltransferase, mitochondrial

## Proteins
Glycerol-3-phosphate dehydrogenase [NAD(+)], cytoplasmic (Gpd1, P13707); Glycerol-3-phosphate dehydrogenase [NAD(+)], cytoplasmic (Gpd1, Q5DTS5); 1-Acyl-sn-glycerol-3-phosphate acyltransferase epsilon (Agpat5, Q9D1E8); 1-acyl-sn-glycerol-3-phosphate acyltransferase epsilon (Agpat5, Q8CGN6); Phosphatidate cytidylyltransferase 2 (Cds2, Q99L43); Phosphatidate cytidylyltransferase 2 (Cds2, Q6NSU1); CDP-diacylglycerol--glycerol-3-phosphate 3-phosphatidyltransferase, mitochondrial (Pgs1, Q8BHF7); CDP-diacylglycerol--glycerol-3-phosphate 3-phosphatidyltransferase, mitochondrial (Pgs1, Q8R4R7); Phosphatidylglycerophosphatase and protein-tyrosine phosphatase 1 (Ptpmt1, Q66GT5); Phosphatidylglycerophosphatase and protein-tyrosine phosphatase 1 (Ptpmt1, Q9D622); Glycerol-3-phosphate acyltransferase; Cardiolipin synthase

## Genes in the diagram
Gpam, Crls1

## Metabolites
CDP-DG(i-14:0/i-14:0); Coenzyme A; Cytidine monophosphate; Cytidine triphosphate; Dihydroxyacetone phosphate; Glycerol 3-phosphate; Hydrogen Ion; Isotetradecanoyl-CoA; LysoPA(i-14:0/0:0); NAD; NADH; PA(i-14:0/i-14:0); PG(16:0/16:0); PGP(i-14:0/i-14:0); Phosphate; Pyrophosphate; Water

## References
PMID 3027100, PMID 3755721, PMID 3015943, PMID 1721057, PMID 16682971, PMID 16141072